Path2Models BMID000000141449: Linoleic acid metabolism
Organism: Thioalkalivibrio sp. (strain HL-EbGR7)
1 reaction and 1 gene.
The model assigns no subsystems; reactions are grouped by the KEGG pathway of their KEGG reaction, so a group may be only a fragment of its pathway. Arrows are two-way because the pipeline did not curate directions.

reaction | equation | compartment | EC | gene rule | PMID
Linoleoyl-CoA,hydrogen-donor:oxygen oxidoreductase | 2 H2O + gamma-linolenate + an oxidized electron acceptor <-> AH2 + linoleate + dioxygen | intracellular | 1.14.19.-, 1.14.19.3 | MetaCyc_GH5B_3128_MONOMER | -